1950563.0 (lanl/friendlyNets): Arginine and proline metabolism
Organism: Bacteroidales bacterium UBA4298
18 reactions and 11 genes.
The model file names no subsystems; reactions are grouped by the subsystem or pathway that their identifiers have in BiGG, VMH, KEGG or MetaCyc, so a group may be only a fragment of its pathway.

- L-Glutamate + ATP -> L-Glutamyl 5-phosphate + ADP in the cytosol. ATP:L-glutamate 5-phosphotransferase (EC 2.7.2.11), encoded by MDA3822493.1.
- NADPH + H+ + L-Glutamyl 5-phosphate -> L-Glutamate5-semialdehyde + NADP + Phosphate in the cytosol. L-glutamate-5-semialdehyde:NADP+ 5-oxidoreductase (phosphorylating) (EC 1.2.1.41), encoded by MDA3821546.1 or MDA3824273.1.
- L-Glutamate5-semialdehyde -> H2O + H+ + 1-Pyrroline-5-carboxylate in the cytosol. L-glutamate 5-semialdehyde dehydratase (spontaneous), no gene assigned.
- NADP + L-Proline <-> 1-Pyrroline-5-carboxylate + NADPH + 2 H+ in the cytosol. L-Proline:NADP+ 5-oxidoreductase (EC 1.5.1.2), encoded by MDA3822490.1.
- NAD + L-Proline <-> NADH + 2 H+ + 1-Pyrroline-5-carboxylate in the cytosol. L-Proline:NAD+ 5-oxidoreductase (EC 1.5.1.2), encoded by MDA3822490.1.
- L-Glutamate + L-Glutamate5-semialdehyde -> 2-Oxoglutarate + Ornithine in the cytosol. L-Ornithine:2-oxo-acid aminotransferase (EC 2.6.1.13), no gene assigned.
- Ornithine -> NH3 + L-Proline in the cytosol. L-ornithine ammonia-lyase (cyclizing; L-proline-forming) (EC 4.3.1.12), encoded by MDA3823944.1.
- N-Acetylornithine + H2O <-> Acetate + Ornithine in the cytosol. N2-Acetyl-L-ornithine amidohydrolase (EC 3.5.1.14, 3.5.1.16), encoded by MDA3823618.1.
- N-Acetyl-L-citrulline + H2O <-> Acetate + Citrulline in the cytosol. N-acetyl-L-citrulline amidohydrolase (EC 3.5.1.16), encoded by MDA3823618.1.
- Ornithine + H+ -> CO2 + Putrescine in the cytosol. L-ornithine carboxy-lyase (putrescine-forming) (EC 4.1.1.17), no gene assigned.
- NADPH + H+ + Putrescine + L-Aspartate4-semialdehyde -> H2O + NADP + (2S)-2-amino-5-[(3-aminopropyl)amino]pentanoate in the cytosol. carboxyspermidine:NADP+ oxidoreductase (EC 1.5.1.-, 1.5.1.43), no gene assigned.
- (2S)-2-amino-5-[(3-aminopropyl)amino]pentanoate + H+ -> CO2 + Spermidine in the cytosol. carboxyspermidine carboxy-lyase (spermidine-forming) (EC 4.1.1.-, 4.1.1.96), no gene assigned.
- Acetyl-CoA + L-Glutamate -> N-Acetyl-L-glutamate + CoA + H+ in the cytosol. Acetyl-CoA:L-glutamate N-acetyltransferase (EC 2.3.1.1), encoded by MDA3822043.1.
- H2O + L-Arginine -> Citrulline + NH3 in the cytosol. L-Arginine iminohydrolase (EC 3.5.3.6), encoded by MDA3823961.1.
- L-Arginine + H+ -> Agmatine + CO2 in the cytosol. L-arginine carboxy-lyase (agmatine-forming) (EC 4.1.1.19), encoded by MDA3822451.1.
- H2O + Agmatine -> Urea + Putrescine in the cytosol. Agmatine amidinohydrolase (EC 3.5.3.11), encoded by MDA3822452.1.
- 4-Aminobutanal + H2O + NADP -> GABA + NADPH + 2 H+ in the cytosol. 4-Aminobutyraldehyde:NAD+ oxidoreductase (EC 1.2.1.3), encoded by MDA3824290.1.
- H2O + NAD + 4-Aminobutanal -> NADH + 2 H+ + GABA in the cytosol. 4-aminobutanal:NAD+ 1-oxidoreductase (EC 1.2.1.-, 1.2.1.19, 1.2.1.3), encoded by MDA3824290.1.

Genes: MDA3822493.1, MDA3822043.1, MDA3823961.1, MDA3823944.1, MDA3822451.1, MDA3822490.1, MDA3823618.1, MDA3822452.1, MDA3824290.1, MDA3821546.1, MDA3824273.1